AGORA2 Lactobacillus casei W56: Tetrahydrobiopterin metabolism
Organism: Lactobacillus casei W56
3 reactions and 1 gene.
Reactions are grouped by the subsystem they have in other AGORA2 strains.

1. 6, 7-Dihydropteridine Reductase, EC 1.5.1.34
   6,7-dihydrobiopterin + H+ + NADH => NAD+ + 5,6,7,8-tetrahydrobiopterin  (cytoplasm)
   Genes: BN194_RS08060

2. GTP Cyclohydrolase I, EC 3.5.4.16
   GTP + H2O => 7,8-dihydroneopterin 3-triphosphate(4-) + Formate + H+  (cytoplasm)

3. NADPH:6, 7-Dihydropteridine Oxidoreductase Ec:1.5.1.34
   6,7-dihydrobiopterin + H+ + NADPH => NADP+ + 5,6,7,8-tetrahydrobiopterin  (cytoplasm)
   Genes: BN194_RS08060